One subsystem of SRR9220794.asm1 (Gibbons-Lab/2021_microbiome_course_data), a genome-scale metabolic model of an organism or community that the file does not name: 8 reactions and 7 genes.
The model file names no subsystems; reactions are grouped by the subsystem or pathway that their identifiers have in BiGG, VMH, KEGG or MetaCyc, so a group may be only a fragment of its pathway.

- Benzyl alcohol + Nicotinamide adenine dinucleotide <=> Benzaldehyde + H+ + Nicotinamide adenine dinucleotide - reduced in the cytosol. Benzyl alcohol dehydrogenase (EC 1.1.1.1, 1.1.1.21, 1.1.1.90), encoded by k141_153_32.
- Benzaldehyde + H2O + Nicotinamide adenine dinucleotide <=> Benzoate + 2 H+ + Nicotinamide adenine dinucleotide - reduced in the cytosol. Benzaldehyde dehydrogenase (EC 1.2.1.28, 1.2.1.29), encoded by k141_58_4.
- Fumarate + Toluene <=> Benzylsuccinate in the cytosol. Benzylsuccinate synthase (EC 4.1.99.11), encoded by k141_138_15 and k141_138_16.
- Benzylsuccinate + Succinyl-CoA <=> Benzylsuccinyl-CoA + Succinate in the cytosol. Benzylsuccinate CoA-transferase (EC 2.8.3.15), encoded by k141_171_5.
- Benzylsuccinyl-CoA + Flavin adenine dinucleotide oxidized <=> Flavin adenine dinucleotide reduced + E-Phenylitaconyl-CoA in the cytosol. Benzylsuccinyl-CoA dehydrogenase, no gene assigned.
- H2O + E-Phenylitaconyl-CoA <=> (Hydroxymethylphenyl)succinyl-CoA in the cytosol. Phenylitaconyl-CoA hydratase (EC 4.2.1.-), encoded by k141_311_75.
- (Hydroxymethylphenyl)succinyl-CoA + Nicotinamide adenine dinucleotide <=> H+ + Nicotinamide adenine dinucleotide - reduced + O-Succinylbenzoyl-CoA in the cytosol. 2-[hydroxy(phenyl)methyl]-succinyl-CoA dehydrogenase, encoded by k141_58_120.
- 4-Hydroxybenzaldehyde + H2O + Nicotinamide adenine dinucleotide <=> 4-Hydroxybenzoate + 2 H+ + Nicotinamide adenine dinucleotide - reduced in the cytosol. 4-hydroxybenzaldehyde dehydrogenase (EC 1.2.1.28, 1.2.1.64), encoded by k141_58_4.

Subsystem: Aromatic Compound degradation